SRR9206445.asm1 (Gibbons-Lab/2021_microbiome_course_data): Nucleotides and nucleic acids
Organism: an organism or community that the file does not name
7 reactions and 3 genes.
The model file names no subsystems; reactions are grouped by the subsystem or pathway that their identifiers have in BiGG, VMH, KEGG or MetaCyc, so a group may be only a fragment of its pathway.

reaction | equation | compartment | EC | gene rule | PMID
3NUCLE1: 3  nucleotidase  3  AMP | 3 AMP + H2O <=> Adenosine + Phosphate | cytosol | 3.1.3.6 | k141_91_39 | -
3NUCLE2: 3  nucleotidase  3  UMP | 3 UMP + H2O <=> Phosphate + Uridine | cytosol | 3.1.3.6 | k141_91_39 | -
3NUCLE3: 3  nucleotidase  3  cMP | 3 CMP + H2O <=> Cytidine + Phosphate | cytosol | 3.1.3.6 | k141_91_39 | -
3NUCLE4: 3  nucleotidase  guanosine 3  phosphate | Guanosine 3 phosphate + H2O <=> Guanosine + Phosphate | cytosol | 3.1.3.6 | k141_91_39 | -
ADADir: Deoxycytidine kinase | ATP + Deoxycytidine => ADP + DCMP + H+ | cytosol | 2.7.1.145, 2.7.1.213, 2.7.1.74 | k141_127_80 | -
PRFGS_1: Phosphoribosylformylglycinamidine synthase | ATP + N2-Formyl-N1-(5-phospho-D-ribosyl)glycinamide + L-Glutamine + H2O => ADP + 2-(Formamido)-N1-(5-phospho-D-ribosyl)acetamidine + L-Glutamate + 2 H+ + Phosphate | cytosol | 6.3.5.3 | k141_53_8 | -
URIC: Uricase | 2 H2O + O2 + Urate => Allantoin + CO2 + Hydrogen peroxide | cytosol | 1.7.3.3 | - | -

Genes: k141_91_39, k141_127_80, k141_53_8